# Metabolic pathways - Brucella sp. 2002734562 (part 8 of 8)
KEGG pathway bru01100
Organism: Brucella sp. 2002734562 (Prokaryotes > Bacteria > Alphaproteobacteria > Brucella)
Projected from a reference pathway through KEGG orthologs, so not all of it need apply to this organism.

## Further reactions
* Glycocholate <=> Cholic acid. Glycocholate + H2O <=> Cholic acid + Glycine (R05835, EC 3.5.1.24). Catalysed by choloylglycine hydrolase: BFS01_07065.
* CDP-diacylglycerol <=> Phosphatidylglycerophosphate. CDP-diacylglycerol + sn-Glycerol 3-phosphate <=> CMP + Phosphatidylglycerophosphate (R01801, EC 2.7.8.5). Catalysed by CDP-diacylglycerol---glycerol-3-phosphate 3-phosphatidyltransferase: BFS01_03410.
* Cardiolipin <=> Phosphatidylglycerol. 2 Phosphatidylglycerol <=> Cardiolipin + Glycerol (R07390, EC 2.7.8.-). Catalysed by cardiolipin synthase A/B: BFS01_15175.
* D-Glucose 6-phosphate <=> D-Glucose. ATP + D-Glucose <=> ADP + D-Glucose 6-phosphate (R00299, EC 2.7.1.2). Catalysed by glucokinase: BFS01_15120.
* D-Glucose 6-phosphate <=> D-Fructose 6-phosphate (R00771, EC 5.3.1.9). Catalysed by glucose-6-phosphate isomerase: BFS01_01510.
* D-Ornithine <=> 5-Amino-2-oxopentanoic acid. D-Ornithine + 2-Oxo acid <=> 5-Amino-2-oxopentanoic acid + D-Amino acid (R02459, EC 2.6.1.21). Catalysed by D-alanine transaminase: BFS01_11845.
* Cys-Gly <=> Glycine + L-Cysteine. Cys-Gly + H2O <=> L-Cysteine + Glycine (R00899, EC 3.4.11.1, 3.4.11.2). Catalysed by leucyl aminopeptidase: BFS01_03365, BFS01_10395; aminopeptidase N: BFS01_03050.
* Glutathione <=> R-S-Glutathione. RX + Glutathione <=> Halide + R-S-Glutathione (R03522, EC 2.5.1.18). Catalysed by glutathione S-transferase: BFS01_03430, BFS01_07185, BFS01_11505, BFS01_15095.
* R-S-Cysteinylglycine <=> S-Substituted L-cysteine. R-S-Cysteinylglycine + H2O <=> S-Substituted L-cysteine + Glycine (R04951, EC 3.4.11.1, 3.4.11.2). Catalysed by leucyl aminopeptidase: BFS01_03365, BFS01_10395; aminopeptidase N: BFS01_03050.
* Glutathione disulfide <=> Glutathione. 2 Glutathione + NADP+ <=> Glutathione disulfide + NADPH + H+ (R00115, EC 1.8.1.7). Catalysed by glutathione reductase (NADPH): BFS01_04910.
* Glutathione <=> 5-Oxoproline + Cys-Gly. Glutathione <=> Cys-Gly + 5-Oxoproline (R11861, EC 4.3.2.7). Catalysed by glutathione-specific gamma-glutamylcyclotransferase: BFS01_09485.
* Glutathione disulfide <=> Glutathione. 2 Glutathione + ROOH <=> Glutathione disulfide + H2O + ROH (R12578, EC 1.11.1.27). Catalysed by glutaredoxin/glutathione-dependent peroxiredoxin: BFS01_02380.
* L-Fuculose 1-phosphate <=> Glycerone phosphate. L-Fuculose 1-phosphate <=> Glycerone phosphate + (S)-Lactaldehyde (R02262, EC 4.1.2.17). Catalysed by L-fuculose-phosphate aldolase: BFS01_15420.
* Nitroalkane <=> Nitrite. Ethylnitronate + Oxygen + Reduced FMN <=> Acetaldehyde + Nitrite + FMN + H2O (R00025, EC 1.13.12.16). Catalysed by nitronate monooxygenase: BFS01_12330.
* Peptide <=> L-Proline. Peptide + H2O <=> L-Proline + Peptide (R00135, EC 3.4.11.5). Catalysed by proline iminopeptidase: BFS01_01645.
* 4-Hydroxy-2-oxoglutarate <=> Glyoxylate. 4-Hydroxy-2-oxoglutarate <=> Pyruvate + Glyoxylate (R00470, EC 4.1.3.42). Catalysed by 2-dehydro-3-deoxyphosphogluconate aldolase / (4S)-4-hydroxy-2-oxoglutarate aldolase: BFS01_10805.
* L-Asparagine <=> L-Aspartate. L-Asparagine + H2O <=> L-Aspartate + Ammonia (R00485, EC 3.5.1.1). Catalysed by L-asparaginase: BFS01_09345, BFS01_09355.
* ITP <=> IMP. ITP + H2O <=> IMP + Diphosphate (R00720, EC 3.6.1.66). Catalysed by XTP/dITP diphosphohydrolase: BFS01_00810; nucleoside triphosphate diphosphatase: BFS01_05180.
* ITP <=> IDP. ATP + IDP <=> ADP + ITP (R00722, EC 2.7.4.6). Catalysed by nucleoside-diphosphate kinase: BFS01_03390.
* Ethanol <=> Acetaldehyde. Ethanol + NAD+ <=> Acetaldehyde + NADH + H+ (R00754, EC 1.1.1.1). Catalysed by S-(hydroxymethyl)glutathione dehydrogenase / alcohol dehydrogenase: BFS01_00600; alcohol dehydrogenase, propanol-preferring: BFS01_00940.
* D-Ribose <=> D-Ribose 5-phosphate. ATP + D-Ribose <=> ADP + D-Ribose 5-phosphate (R01051, EC 2.7.1.15). Catalysed by ribokinase: BFS01_10430.
* O-Acetyl-L-homoserine <=> L-Homocysteine. O-Acetyl-L-homoserine + Hydrogen sulfide <=> L-Homocysteine + Acetate (R01287, EC 2.5.1.49). Catalysed by O-acetylhomoserine (thiol)-lyase: BFS01_03860.
* Acyl-[acyl-carrier protein] <=> trans-2,3-Dehydroacyl-[acyl-carrier protein]. Acyl-[acyl-carrier protein] + NADP+ <=> trans-2,3-Dehydroacyl-[acyl-carrier protein] + NADPH + H+ (R01404, EC 1.3.1.10). Catalysed by enoyl-[acyl-carrier protein] reductase I: BFS01_02110, BFS01_10345.
* D-Xylonate <=> 2-Dehydro-3-deoxy-D-xylonate. D-Xylonate <=> 2-Dehydro-3-deoxy-D-xylonate + H2O (R02429, EC 4.2.1.82). Catalysed by xylonate dehydratase: BFS01_11810.
* D-Xylose <=> D-Xylulose (R01432, EC 5.3.1.5). Catalysed by xylose isomerase: BFS01_02695.
* Cob(I)alamin <=> Cobamide coenzyme. ATP + Cob(I)alamin <=> Triphosphate + Cobamide coenzyme (R01492, EC 2.5.1.17). Catalysed by cob(I)alamin adenosyltransferase: BFS01_09410; cob(I)alamin adenosyltransferase: BFS01_06320.
* Deoxycytidine <=> dCMP. dCMP + H2O <=> Deoxycytidine + Orthophosphate (R01664, EC 3.1.3.5, 3.1.3.89). Catalysed by 5'/3'-nucleotidase: BFS01_04300; 5'-nucleotidase: BFS01_03265.
* Pyridoxal <=> Pyridoxamine. Pyridoxamine + H2O + Oxygen <=> Pyridoxal + Ammonia + Hydrogen peroxide (R01710, EC 1.4.3.5). Catalysed by pyridoxamine 5'-phosphate oxidase: BFS01_02095.
* Pyridoxal <=> Pyridoxine. Pyridoxine + Oxygen <=> Pyridoxal + Hydrogen peroxide (R01711, EC 1.4.3.5). Catalysed by pyridoxamine 5'-phosphate oxidase: BFS01_02095.
* (R)-S-Lactoylglutathione <=> (R)-Lactate. (R)-S-Lactoylglutathione + H2O <=> Glutathione + (R)-Lactate (R01736, EC 3.1.2.6). Catalysed by hydroxyacylglutathione hydrolase: BFS01_07285, BFS01_09225.
* O-Acetyl-L-homoserine <=> L-Homoserine. Acetyl-CoA + L-Homoserine <=> CoA + O-Acetyl-L-homoserine (R01776, EC 2.3.1.31). Catalysed by homoserine O-succinyltransferase/O-acetyltransferase: BFS01_13935.
* D-Glucosamine <=> D-Glucosamine 6-phosphate. ATP + D-Glucosamine <=> ADP + D-Glucosamine 6-phosphate (R01961, EC 2.7.1.8). Catalysed by glucosamine kinase: BFS01_13815, BFS01_15495.
* O-Acetyl-L-homoserine <=> L-Homocysteine. O-Acetyl-L-homoserine + Thiosulfate + Thioredoxin + H+ <=> L-Homocysteine + Sulfite + Thioredoxin disulfide + Acetate (R02026). Catalysed by O-acetylhomoserine (thiol)-lyase: BFS01_03860.
* Imidazole-4-acetaldehyde <=> Imidazole-4-acetate. Imidazole-4-acetaldehyde + NAD+ + H2O <=> Imidazole-4-acetate + NADH + H+ (R04065, EC 1.2.1.3). Catalysed by aldehyde dehydrogenase (NAD+): BFS01_13075, BFS01_14965.
* Mannitol <=> D-Mannitol 1-phosphate. D-Mannitol 1-phosphate + H2O <=> Mannitol + Orthophosphate (R02167, EC 3.1.3.22). Catalysed by mannitol-1-/sugar-/sorbitol-6-phosphatase: BFS01_04180.
* Nicotinamide-beta-riboside <=> Nicotinamide D-ribonucleotide. Nicotinamide D-ribonucleotide + H2O <=> Nicotinamide-beta-riboside + Orthophosphate (R02323, EC 3.1.3.5). Catalysed by 5'/3'-nucleotidase: BFS01_04300.
* Nicotinamide D-ribonucleotide <=> NAD+. NAD+ + H2O <=> AMP + Nicotinamide D-ribonucleotide (R00103, EC 3.6.1.22, 3.6.1.9). Catalysed by NAD+ diphosphatase: BFS01_00165; nucleoside triphosphate diphosphatase: BFS01_05180.
* Nicotinamide D-ribonucleotide <=> NAD+. ATP + Nicotinamide D-ribonucleotide <=> Diphosphate + NAD+ (R00137, EC 2.7.7.18). Catalysed by nicotinate-nucleotide adenylyltransferase: BFS01_08780.
* Nicotinamide D-ribonucleotide <=> Nicotinate D-ribonucleotide. Nicotinamide D-ribonucleotide + H2O <=> Nicotinate D-ribonucleotide + Ammonia (R02322, EC 3.5.1.42). Catalysed by nicotinamide-nucleotide amidase: BFS01_05450.
* 2,4-Diketo-3-deoxy-L-fuconate <=> (S)-Lactate. 2,4-Diketo-3-deoxy-L-fuconate + H2O <=> (S)-Lactate + Pyruvate (R10691, EC 3.7.1.26). Catalysed by 2,4-didehydro-3-deoxy-L-rhamnonate hydrolase: BFS01_01150.
* Deoxyuridine <=> dUMP. dUMP + H2O <=> Deoxyuridine + Orthophosphate (R02102, EC 3.1.3.5, 3.1.3.89). Catalysed by 5'/3'-nucleotidase: BFS01_04300; 5'-nucleotidase: BFS01_03265.
* (R)-Lactaldehyde <=> Methylglyoxal. (R)-Lactaldehyde + NAD+ <=> Methylglyoxal + NADH + H+ (R02527, EC 1.1.1.79). Catalysed by glyoxylate/hydroxypyruvate reductase: BFS01_00025.
* (R)-S-Lactoylglutathione <=> Methylglyoxal. (R)-S-Lactoylglutathione <=> Glutathione + Methylglyoxal (R02530, EC 4.4.1.5). Catalysed by lactoylglutathione lyase: BFS01_00250, BFS01_06120.
* beta-D-Fructose 6-phosphate <=> alpha-D-Glucose 6-phosphate. alpha-D-Glucose 6-phosphate <=> beta-D-Fructose 6-phosphate (R02740, EC 5.3.1.9). Catalysed by glucose-6-phosphate isomerase: BFS01_01510.
* 2-Deoxy-D-ribose 5-phosphate <=> Deoxyribose. 2-Deoxy-D-ribose 5-phosphate + ADP <=> Deoxyribose + ATP (R02750, EC 2.7.1.15). Catalysed by ribokinase: BFS01_10430.
* 3-Oxoacyl-[acyl-carrier protein] <=> (3R)-3-Hydroxyacyl-[acyl-carrier protein]. (3R)-3-Hydroxyacyl-[acyl-carrier protein] + NADP+ <=> 3-Oxoacyl-[acyl-carrier protein] + NADPH + H+ (R02767, EC 1.1.1.100). Catalysed by 3-oxoacyl-[acyl-carrier protein] reductase: BFS01_02285, BFS01_10555, fabG, BFS01_14275.
* (3R)-3-Hydroxyacyl-[acyl-carrier protein] <=> trans-2,3-Dehydroacyl-[acyl-carrier protein]. (3R)-3-Hydroxyacyl-[acyl-carrier protein] <=> trans-2,3-Dehydroacyl-[acyl-carrier protein] + H2O (R10208, EC 4.2.1.59). Catalysed by 3-hydroxyacyl-[acyl-carrier protein] dehydratase / trans-2-decenoyl-[acyl-carrier protein] isomerase: BFS01_10355; 3-hydroxyacyl-[acyl-carrier-protein] dehydratase: BFS01_05595.
* UDP-N-acetylmuramoyl-L-alanine <=> UDP-N-acetylmuramoyl-L-alanyl-D-glutamate. ATP + UDP-N-acetylmuramoyl-L-alanine + D-Glutamate <=> ADP + Orthophosphate + UDP-N-acetylmuramoyl-L-alanyl-D-glutamate (R02783, EC 6.3.2.9). Catalysed by UDP-N-acetylmuramoylalanine--D-glutamate ligase: murD (BFS01_06905).
* UDP-N-acetylmuramoyl-L-alanyl-gamma-D-glutamyl-L-lysine <=> UDPMurNAc(oyl-L-Ala-D-gamma-Glu-L-Lys-D-Ala-D-Ala). ATP + UDP-N-acetylmuramoyl-L-alanyl-gamma-D-glutamyl-L-lysine + D-Alanyl-D-alanine <=> ADP + Orthophosphate + UDPMurNAc(oyl-L-Ala-D-gamma-Glu-L-Lys-D-Ala-D-Ala) (R04573, EC 6.3.2.10). Catalysed by UDP-N-acetylmuramoyl-tripeptide--D-alanyl-D-alanine ligase: BFS01_06915.
* UDPMurNAc(oyl-L-Ala-D-gamma-Glu-L-Lys-D-Ala-D-Ala) <=> MurAc(oyl-L-Ala-D-gamma-Glu-L-Lys-D-Ala-D-Ala)-diphospho-undecaprenol. UDPMurNAc(oyl-L-Ala-D-gamma-Glu-L-Lys-D-Ala-D-Ala) + di-trans,poly-cis-Undecaprenyl phosphate <=> UMP + MurAc(oyl-L-Ala-D-gamma-Glu-L-Lys-D-Ala-D-Ala)-diphospho-undecaprenol (R05629, EC 2.7.8.13). Catalysed by phospho-N-acetylmuramoyl-pentapeptide-transferase: BFS01_06910.
* MurAc(oyl-L-Ala-D-gamma-Glu-L-Lys-D-Ala-D-Ala)-diphospho-undecaprenol <=> Undecaprenyl-diphospho-N-acetylmuramoyl-(N-acetylglucosamine)-L-alanyl-gamma-D-glutamyl-L-lysyl-D-alanyl-D-alanine. MurAc(oyl-L-Ala-D-gamma-Glu-L-Lys-D-Ala-D-Ala)-diphospho-undecaprenol + UDP-N-acetyl-alpha-D-glucosamine <=> Undecaprenyl-diphospho-N-acetylmuramoyl-(N-acetylglucosamine)-L-alanyl-gamma-D-glutamyl-L-lysyl-D-alanyl-D-alanine + UDP (R05662, EC 2.4.1.227). Catalysed by UDP-N-acetylglucosamine--N-acetylmuramyl-(pentapeptide) pyrophosphoryl-undecaprenol N-acetylglucosamine transferase: BFS01_06895.
* XTP <=> Xanthosine 5'-phosphate. XTP + H2O <=> Xanthosine 5'-phosphate + Diphosphate (R02720, EC 3.6.1.66). Catalysed by XTP/dITP diphosphohydrolase: BFS01_00810.
* Pantetheine <=> Pantetheine 4'-phosphate. ATP + Pantetheine <=> ADP + Pantetheine 4'-phosphate (R02971, EC 2.7.1.33). Catalysed by type I pantothenate kinase: BFS01_09945.
* UDP-N-acetylmuramoyl-L-alanine <=> UDP-N-acetylmuramate. ATP + UDP-N-acetylmuramate + L-Alanine <=> ADP + Orthophosphate + UDP-N-acetylmuramoyl-L-alanine (R03193, EC 6.3.2.8). Catalysed by UDP-N-acetylmuramate--alanine ligase: BFS01_06890.
* 4-Trimethylammoniobutanal <=> 4-Trimethylammoniobutanoate. 4-Trimethylammoniobutanal + NAD+ + H2O <=> 4-Trimethylammoniobutanoate + NADH + H+ (R03283, EC 1.2.1.3). Catalysed by aldehyde dehydrogenase (NAD+): BFS01_13075, BFS01_14965.
* 2-Carboxy-2,5-dihydro-5-oxofuran-2-acetate <=> 3-Carboxy-cis,cis-muconate (R03307, EC 5.5.1.2). Catalysed by 3-carboxy-cis,cis-muconate cycloisomerase: BFS01_13190.
* 3-Carboxy-cis,cis-muconate <=> 3,4-Dihydroxybenzoate. 3,4-Dihydroxybenzoate + Oxygen <=> 3-Carboxy-cis,cis-muconate (R01631, EC 1.13.11.3). Catalysed by protocatechuate 3,4-dioxygenase, alpha subunit: BFS01_13195; protocatechuate 3,4-dioxygenase, beta subunit: BFS01_13200.
* 2-Carboxy-2,5-dihydro-5-oxofuran-2-acetate <=> 2-Oxo-2,3-dihydrofuran-5-acetate. 2-Carboxy-2,5-dihydro-5-oxofuran-2-acetate <=> 2-Oxo-2,3-dihydrofuran-5-acetate + CO2 (R03470, EC 4.1.1.44). Catalysed by 4-carboxymuconolactone decarboxylase: BFS01_13205.
* 2',3'-Cyclic AMP <=> 3'-AMP. 2',3'-Cyclic AMP + H2O <=> 3'-AMP (R03537, EC 3.1.4.16). Catalysed by 2',3'-cyclic-nucleotide 2'-phosphodiesterase: BFS01_08265.
* 3'-AMP <=> Adenosine. 3'-AMP + H2O <=> Adenosine + Orthophosphate (R01562, EC 3.1.3.6). Catalysed by 5'/3'-nucleotidase: BFS01_04300.
* 2',3'-Cyclic UMP <=> 3'-UMP. 2',3'-Cyclic UMP + H2O <=> 3'-UMP (R03538, EC 3.1.4.16). Catalysed by 2',3'-cyclic-nucleotide 2'-phosphodiesterase: BFS01_08265.
* 3'-UMP <=> Uridine. 3'-UMP + H2O <=> Uridine + Orthophosphate (R01877, EC 3.1.3.6). Catalysed by 5'/3'-nucleotidase: BFS01_04300.
* Carbamate <=> Carbamoyl phosphate. ATP + Carbamate <=> ADP + Carbamoyl phosphate (R01395, EC 6.3.5.5). Catalysed by carbamoyl-phosphate synthase large subunit: BFS01_07165; carbamoyl-phosphate synthase small subunit: BFS01_07145.
* L-Selenocysteine <=> L-Alanine + Hydrogen selenide. L-Selenocysteine + Reduced acceptor <=> Hydrogen selenide + L-Alanine + Acceptor (R03599, EC 4.4.1.16). Catalysed by cysteine desulfurase / selenocysteine lyase: BFS01_04535.
* 2-Dehydro-3-deoxy-L-fuconate <=> L-Fuconate. L-Fuconate <=> 2-Dehydro-3-deoxy-L-fuconate + H2O (R03688, EC 4.2.1.68). Catalysed by L-fuconate dehydratase: BFS01_01155.
* Phylloquinone <=> Phylloquinol. Phylloquinone + NADH + H+ <=> Phylloquinol + NAD+ (R03816, EC 1.6.5.2). Catalysed by NAD(P)H dehydrogenase (quinone): BFS01_05090.
* Glutaminyl-tRNA <=> L-Glutamyl-tRNA(Gln). Glutaminyl-tRNA + L-Glutamate + Orthophosphate + ADP <=> L-Glutamyl-tRNA(Gln) + L-Glutamine + ATP + H2O (R03905, EC 6.3.5.7). Catalysed by aspartyl-tRNA(Asn)/glutamyl-tRNA(Gln) amidotransferase subunit A: BFS01_02835, gatA (BFS01_13435); aspartyl-tRNA(Asn)/glutamyl-tRNA(Gln) amidotransferase subunit B: gatB (BFS01_04375); aspartyl-tRNA(Asn)/glutamyl-tRNA(Gln) amidotransferase subunit C: BFS01_13430.
* 2',3'-Cyclic CMP <=> 3'-CMP. 2',3'-Cyclic CMP + H2O <=> 3'-CMP (R03929, EC 3.1.4.16). Catalysed by 2',3'-cyclic-nucleotide 2'-phosphodiesterase: BFS01_08265.
* 3'-CMP <=> Cytidine. 3'-CMP + H2O <=> Cytidine + Orthophosphate (R02370, EC 3.1.3.6). Catalysed by 5'/3'-nucleotidase: BFS01_04300.
* 3-Hydroxyisovaleryl-CoA <=> 3-Methylcrotonyl-CoA. 3-Hydroxyisovaleryl-CoA <=> 3-Methylcrotonyl-CoA + H2O (R04137, EC 4.2.1.17). Catalysed by enoyl-CoA hydratase: BFS01_10410, BFS01_15305; 3-hydroxyacyl-CoA dehydrogenase / enoyl-CoA hydratase / 3-hydroxybutyryl-CoA epimerase: BFS01_12515.
* (2S,3S)-3-Hydroxy-2-methylbutanoyl-CoA <=> 2-Methylacetoacetyl-CoA. (2S,3S)-3-Hydroxy-2-methylbutanoyl-CoA + NAD+ <=> 2-Methylacetoacetyl-CoA + NADH + H+ (R04203, EC 1.1.1.35). Catalysed by 3-hydroxyacyl-CoA dehydrogenase / enoyl-CoA hydratase / 3-hydroxybutyryl-CoA epimerase: BFS01_12515.
* (2S,3S)-3-Hydroxy-2-methylbutanoyl-CoA <=> 2-Methylbut-2-enoyl-CoA. (2S,3S)-3-Hydroxy-2-methylbutanoyl-CoA <=> 2-Methylbut-2-enoyl-CoA + H2O (R04204, EC 4.2.1.17). Catalysed by enoyl-CoA hydratase: BFS01_10410, BFS01_15305; 3-hydroxyacyl-CoA dehydrogenase / enoyl-CoA hydratase / 3-hydroxybutyryl-CoA epimerase: BFS01_12515.
* 2-Methylbut-2-enoyl-CoA <=> (S)-2-Methylbutanoyl-CoA. (S)-2-Methylbutanoyl-CoA + Acceptor <=> 2-Methylbut-2-enoyl-CoA + Reduced acceptor (R03172, EC 1.3.8.1, 1.3.8.7). Catalysed by butyryl-CoA dehydrogenase: BFS01_14125; acyl-CoA dehydrogenase: BFS01_12485.
* trans-3-Hydroxy-L-proline <=> 1-Pyrroline-2-carboxylate. trans-3-Hydroxy-L-proline <=> 1-Pyrroline-2-carboxylate + H2O (R04374, EC 4.2.1.77). Catalysed by trans-L-3-hydroxyproline dehydratase: BFS01_01740.
* Phenylpropanoate <=> cis-3-(Carboxy-ethyl)-3,5-cyclo-hexadiene-1,2-diol. Phenylpropanoate + Oxygen + NADH + H+ <=> cis-3-(Carboxy-ethyl)-3,5-cyclo-hexadiene-1,2-diol + NAD+ (R06782, EC 1.14.12.19). Catalysed by 3-phenylpropionate/trans-cinnamate dioxygenase ferredoxin reductase component: BFS01_12815.
* 5-Hydroxyindoleacetaldehyde <=> 5-Hydroxyindoleacetate. 5-Hydroxyindoleacetaldehyde + NAD+ + H2O <=> 5-Hydroxyindoleacetate + H+ + NADH (R04903, EC 1.2.1.3). Catalysed by aldehyde dehydrogenase (NAD+): BFS01_13075, BFS01_14965.
* L-Selenocystathionine <=> Selenohomocysteine. L-Selenocystathionine + H2O <=> Selenohomocysteine + Ammonia + Pyruvate (R04941, EC 4.4.1.13). Catalysed by cysteine-S-conjugate beta-lyase: BFS01_03610.
* Selenohomocysteine <=> L-Selenomethionine. Selenohomocysteine + 5-Methyltetrahydropteroyltri-L-glutamate <=> L-Selenomethionine + Tetrahydropteroyltri-L-glutamate (R09365, EC 2.1.1.13). Catalysed by 5-methyltetrahydrofolate--homocysteine methyltransferase: BFS01_00875.
* L-Selenomethionine <=> Methaneselenol. L-Selenomethionine + H2O <=> Methaneselenol + Ammonia + 2-Oxobutanoate (R04770, EC 4.4.1.11). Catalysed by methionine-gamma-lyase: BFS01_09365.
* L-Selenomethionine <=> Selenomethionyl-tRNA(Met). ATP + L-Selenomethionine + tRNA(Met) <=> AMP + Diphosphate + Selenomethionyl-tRNA(Met) (R04773, EC 6.1.1.10). Catalysed by methionyl-tRNA synthetase: BFS01_04835.
* 2',3'-Cyclic GMP <=> Guanosine 3'-phosphate. 2',3'-Cyclic GMP + H2O <=> Guanosine 3'-phosphate (R05135, EC 3.1.4.16). Catalysed by 2',3'-cyclic-nucleotide 2'-phosphodiesterase: BFS01_08265.
* Guanosine 3'-phosphate <=> Guanosine. Guanosine 3'-phosphate + H2O <=> Guanosine + Orthophosphate (R02148, EC 3.1.3.6). Catalysed by 5'/3'-nucleotidase: BFS01_04300.
* trans-3-Chloroacrylic acid <=> trans-3-Chloroallyl aldehyde. trans-3-Chloroallyl aldehyde + H2O <=> trans-3-Chloroacrylic acid + 2 H+ (R05237, EC 1.2.1.3). Catalysed by aldehyde dehydrogenase (NAD+): BFS01_13075, BFS01_14965.
* trans-3-Chloroallyl aldehyde <=> trans-3-Chloro-2-propene-1-ol. trans-3-Chloro-2-propene-1-ol + NAD+ <=> trans-3-Chloroallyl aldehyde + NADH + H+ (R05233, EC 1.1.1.1). Catalysed by S-(hydroxymethyl)glutathione dehydrogenase / alcohol dehydrogenase: BFS01_00600; alcohol dehydrogenase, propanol-preferring: BFS01_00940.
* cis-3-Chloroacrylic acid <=> cis-3-Chloroallyl aldehyde. cis-3-Chloroallyl aldehyde + H2O <=> cis-3-Chloroacrylic acid + 2 H+ (R05238, EC 1.2.1.3). Catalysed by aldehyde dehydrogenase (NAD+): BFS01_13075, BFS01_14965.
* cis-3-Chloroallyl aldehyde <=> cis-3-Chloro-2-propene-1-ol. cis-3-Chloro-2-propene-1-ol + NAD+ <=> cis-3-Chloroallyl aldehyde + NADH + H+ (R05234, EC 1.1.1.1). Catalysed by S-(hydroxymethyl)glutathione dehydrogenase / alcohol dehydrogenase: BFS01_00600; alcohol dehydrogenase, propanol-preferring: BFS01_00940.
* Chloroacetic acid <=> Chloroacetaldehyde. Chloroacetaldehyde + NAD+ + H2O <=> Chloroacetic acid + NADH + H+ (R05286, EC 1.2.1.3). Catalysed by aldehyde dehydrogenase (NAD+): BFS01_13075, BFS01_14965.
* Chloroacetic acid <=> Glycolate. Chloroacetic acid + H2O <=> Glycolate + Hydrochloric acid (R05287, EC 3.8.1.2). Catalysed by 2-haloacid dehalogenase: BFS01_02795.
* Adipyl-CoA <=> 5-Carboxy-2-pentenoyl-CoA. Adipyl-CoA + FAD <=> 5-Carboxy-2-pentenoyl-CoA + FADH2 (R06943, EC 1.3.99.-). Catalysed by acyl-CoA dehydrogenase: BFS01_11425, BFS01_15310.
* 4-Chlorocatechol <=> 5-Chloro-2-hydroxymuconic semialdehyde. 4-Chlorocatechol + Oxygen <=> 5-Chloro-2-hydroxymuconic semialdehyde (R05406, EC 1.13.11.2). Catalysed by catechol 2,3-dioxygenase: BFS01_04115.
* Cobalt-precorrin 3 <=> Cobalt-precorrin 4. Cobalt-precorrin 3 + S-Adenosyl-L-methionine <=> Cobalt-precorrin 4 + S-Adenosyl-L-homocysteine (R05809, EC 2.1.1.131). Catalysed by precorrin-3B C17-methyltransferase / cobalt-factor III methyltransferase: BFS01_06300; cobalt-precorrin 5A hydrolase / cobalt-factor III methyltransferase / precorrin-3B C17-methyltransferase: BFS01_06230.
* L-Allothreonine <=> Glycine. L-Allothreonine <=> Glycine + Acetaldehyde (R06171, EC 4.1.2.48). Catalysed by threonine aldolase: BFS01_10650.
* 1D-chiro-Inositol <=> 1-Keto-D-chiro-inositol. 1D-chiro-Inositol + NAD+ <=> 1-Keto-D-chiro-inositol + NADH + H+ (R09951, EC 1.1.1.369). Catalysed by myo-inositol 2-dehydrogenase / D-chiro-inositol 1-dehydrogenase: BFS01_12895.
* 2-Dehydro-3-deoxy-L-fuconate <=> 2,4-Diketo-3-deoxy-L-fuconate. 2-Dehydro-3-deoxy-L-fuconate + NAD+ <=> 2,4-Diketo-3-deoxy-L-fuconate + NADH + H+ (R10690, EC 1.1.1.434). Catalysed by 2-dehydro-3-deoxy-L-fuconate 4-dehydrogenase: BFS01_01145.
* (S)-2-Aminobutanoate <=> 2-Oxobutanoate. (S)-2-Aminobutanoate + 2-Oxoglutarate <=> 2-Oxobutanoate + L-Glutamate (R10991, EC 2.6.1.42). Catalysed by branched-chain amino acid aminotransferase: BFS01_13095.
* (S)-2-Aminobutanoate <=> gamma-L-Glutamyl-L-2-aminobutyrate. ATP + L-Glutamate + (S)-2-Aminobutanoate <=> ADP + Orthophosphate + gamma-L-Glutamyl-L-2-aminobutyrate (R10993, EC 6.3.2.2). Catalysed by glutamate---cysteine ligase: BFS01_12670.
* gamma-L-Glutamyl-L-2-aminobutyrate <=> Ophthalmate. ATP + gamma-L-Glutamyl-L-2-aminobutyrate + Glycine <=> ADP + Orthophosphate + Ophthalmate (R10994, EC 6.3.2.3). Catalysed by glutathione synthase: BFS01_10160.
* H. pylori KDO2-lipid IVA <=> Stearoyl-KDO2-lipid IVA. Octadecanoyl-[acyl-carrier protein] + H. pylori KDO2-lipid IVA <=> Stearoyl-KDO2-lipid IVA + Acyl-carrier protein (R12193, EC 2.3.1.-). Catalysed by Kdo2-lipid IVA lauroyltransferase/acyltransferase: BFS01_04130.
* Acyl-[acyl-carrier protein] <=> Acyl phosphate. Acyl-[acyl-carrier protein] + Orthophosphate <=> Acyl phosphate + Acyl-carrier protein (R12240, EC 2.3.1.274). Catalysed by phosphate acyltransferase: BFS01_03775.
* Acyl-[acyl-carrier protein] + Malonyl-[acyl-carrier protein] <=> 3-Oxoacyl-[acyl-carrier protein] + CO2 + Acyl-carrier protein (R02768, EC 2.3.1.179, 2.3.1.41). Catalysed by 3-oxoacyl-[acyl-carrier-protein] synthase I: BFS01_10350; 3-oxoacyl-[acyl-carrier-protein] synthase II: BFS01_02295, BFS01_04140, BFS01_04145.

## Other genes on the map
* BFS01_01870: cytochrome-c oxidase, cbb3-type subunit I [K00404; EC 7.1.1.9]
* BFS01_01865: cytochrome-c oxidase, cbb3-type subunit II [K00405]
* BFS01_01855: cytochrome-c oxidase, cbb3-type subunit III [K00406]
* BFS01_01860: nitrogen fixation protein FixQ [K00407]
* BFS01_07415: ubiquinol-cytochrome c reductase iron-sulfur subunit [K00411; EC 7.1.1.8]
* BFS01_07410: cytochrome B [K00412]
* BFS01_07405: ribosomal protein P2 [K00413]
* BFS01_13825: cyd operon protein YbgT [K00424; EC 7.1.1.7]
* BFS01_01955: F0F1 ATP synthase subunit A [K02108]
* BFS01_01965: F0F1 ATP synthase subunit B' [K02109]
* BFS01_01970: ATP F0F1 synthase subunit B [K02109]
* BFS01_01960: ATP F0F1 synthase subunit C [K02110]
* BFS01_08590: F0F1 ATP synthase subunit alpha [K02111; EC 7.1.2.2, 7.2.2.1]
* BFS01_08580: F0F1 ATP synthase subunit beta [K02112; EC 7.1.2.2, 7.2.2.1]
* BFS01_08595: F0F1 ATP synthase subunit delta [K02113]
* BFS01_08575: F0F1 ATP synthase subunit epsilon [K02114]
* BFS01_08585: F0F1 ATP synthase subunit gamma [K02115]
* BFS01_02340: cytochrome C oxidase assembly protein [K02258]
* BFS01_02330: cytochrome c oxidase subunit I [K02274; EC 7.1.1.9]
* BFS01_02325: cytochrome c oxidase subunit II [K02275; EC 7.1.1.9]
* BFS01_02350: cytochrome B562 [K02276; EC 7.1.1.9]
* BFS01_00200: cytochrome o ubiquinol oxidase subunit III [K02299]
* BFS01_00205: cytochrome o ubiquinol oxidase subunit IV [K02300]
* BFS01_06470: ribose ABC transporter [K02431; EC 5.1.3.29]
* BFS01_06925: cell division protein [K03587; EC 3.4.16.4]
* BFS01_08490: monofunctional biosynthetic peptidoglycan transglycosylase [K03814; EC 2.4.99.28]
* BFS01_13965: NADH dehydrogenase [K03885; EC 1.6.5.9]
* BFS01_00545: penicillin-binding protein [K05366; EC 2.4.99.28, 3.4.16.4]
* BFS01_02880: penicillin-binding protein [K05366; EC 2.4.99.28, 3.4.16.4]
* BFS01_04445: penicillin-binding protein [K05366; EC 2.4.99.28, 3.4.16.4]
* BFS01_04820: D-alanyl-D-alanine carboxypeptidase [K07258; EC 3.4.16.4]
* BFS01_05685: D-alanyl-D-alanine carboxypeptidase [K07258; EC 3.4.16.4]
* BFS01_00180: cysteine desulfurase [K08738]
* BFS01_11205: cytochrome C [K08738]
* BFS01_14660: hypothetical protein [K24843]

## Modules complete in this genome
* Valine/isoleucine biosynthesis, pyruvate => valine / 2-oxobutanoate => isoleucine (M00019)
* Serine biosynthesis, glycerate-3P => serine (M00020)
* Cysteine biosynthesis, serine => cysteine (M00021)
* Shikimate pathway, phosphoenolpyruvate + erythrose-4P => chorismate (M00022)
* Tryptophan biosynthesis, chorismate => tryptophan (M00023)
* Tetrahydrofolate biosynthesis, GTP => THF (M00126)
* Histidine biosynthesis, PRPP => histidine (M00026)
* Ornithine biosynthesis, glutamate => ornithine (M00028)
* Pyrimidine degradation, uracil => beta-alanine, thymine => 3-aminoisobutanoate (M00046)
* De novo purine biosynthesis, PRPP + glutamine => IMP (M00048)
* Adenine ribonucleotide biosynthesis, IMP => ADP,ATP (M00049)
* Guanine ribonucleotide biosynthesis, IMP => GDP,GTP (M00050)
* Pyrimidine ribonucleotide biosynthesis, UMP => UDP/UTP,CDP/CTP (M00052)
* Cytochrome c oxidase, cbb3-type (M00156)
* Polyamine biosynthesis, arginine => ornithine => putrescine (M00134)
* Deoxyribonucleotide biosynthesis, ADP/GDP/CDP/UDP => dATP/dGTP/dCTP/dUTP (M00053)
* Leucine degradation, leucine => acetoacetate + acetyl-CoA (M00036)
* beta-Oxidation, acyl-CoA synthesis (M00086)
* Glucuronate degradation, glucuronate => pyruvate + glyceraldehyde-3P (M00061)
* Cytochrome bd ubiquinol oxidase (M00153)
* Histidine degradation, histidine => N-formiminoglutamate => glutamate (M00045)
* NADH:quinone oxidoreductase, prokaryotes (M00144)
* Succinate dehydrogenase, prokaryotes (M00149)
* Citrate cycle, first carbon oxidation, oxaloacetate => 2-oxoglutarate (M00010)
* Citrate cycle, second carbon oxidation, 2-oxoglutarate => oxaloacetate (M00011)
* Glyoxylate cycle (M00012)
* Glycolysis, core module involving three-carbon compounds (M00002)
* Gluconeogenesis, oxaloacetate => fructose-6P (M00003)
* Pentose phosphate pathway (Pentose phosphate cycle) (M00004)
* PRPP biosynthesis, ribose-5P => PRPP (M00005)
* Pentose phosphate pathway, oxidative phase, glucose-6P => ribulose-5P (M00006)
* Glutathione biosynthesis, glutamate => glutathione (M00118)
* Pentose phosphate pathway, non-oxidative phase, fructose-6P => ribose-5P (M00007)
* Entner-Doudoroff pathway, glucose-6P => glyceraldehyde-3P + pyruvate (M00008)
* Citrate cycle (TCA cycle, Krebs cycle) (M00009)
* Proline biosynthesis, glutamate => proline (M00015)
* Lysine biosynthesis, succinyl-DAP pathway, aspartate => lysine (M00016)
* Threonine biosynthesis, aspartate => homoserine => threonine (M00018)
* Coenzyme A biosynthesis, pantothenate => CoA (M00120)
* Biotin biosynthesis, pimeloyl-ACP/CoA => biotin (M00123)
* Propanoyl-CoA metabolism, propanoyl-CoA => succinyl-CoA (M00741)
* Assimilatory sulfate reduction, sulfate => H2S (M00176)
* Denitrification, nitrate => nitrogen (M00529)
* Cytochrome bc1 complex respiratory unit (M00151)
* Cytochrome c oxidase, prokaryotes (M00155)
* UDP-Glc biosynthesis, Glc => UDP-Glc (M00549)
* Betaine biosynthesis, choline => betaine (M00555)
* Glycine cleavage system (M00621)
* Isoleucine biosynthesis, threonine => 2-oxobutanoate => isoleucine (M00570)
* F-type ATPase, prokaryotes and chloroplasts (M00157)
* Leucine biosynthesis, 2-oxoisovalerate => 2-oxoisocaproate (M00432)
* Fatty acid biosynthesis, initiation (M00082)
* Fatty acid biosynthesis, elongation (M00083)
* Pyruvate oxidation, pyruvate => acetyl-CoA (M00307)
* Phosphatidylcholine (PC) biosynthesis, PE => PC (M00091)
* Phosphatidylethanolamine (PE) biosynthesis, PA => PS => PE (M00093)
* CAM (Crassulacean acid metabolism), light (M00169)
* Arginine biosynthesis, ornithine => arginine (M00844)
* Lipoic acid biosynthesis, plants and bacteria, octanoyl-ACP => dihydrolipoyl-E2/H (M00881)
* Pyrimidine deoxyribonucleotide biosynthesis, UDP => dTTP (M00938)
* Proline degradation, proline => glutamate (M00970)
* UDP-GlcNAc biosynthesis, prokaryotes, Fru-6P => UDP-GlcNAc (M00909)
* UDP-MurNAc biosynthesis, Fru-6P => UDP-MurNAc (M00995)
* PreQ1 biosynthesis, GTP => 7-Aminomethyl-7-deazaguanine (M00988)
* UDP-Xyl/L-Ara biosynthesis, UDP-Glc => UDP-Xyl => UDP-L-Ala (M00997)
* GDP-D-Rha4NFormyl biosynthesis, GDP-Man => GDP-D-Rha4N => GDP-D-Rha4NFormyl (M01034)
* GDP-D-Rha4N biosynthesis, Fru-6P => GDP-D-Rha4N (M01006)
* GDP-Man biosynthesis, Fru-6P => GDP-Man (M01000)

## Related pathways
* Glycolysis / Gluconeogenesis; Citrate cycle (TCA cycle); Pentose phosphate pathway; Pentose and glucuronate interconversions; Fructose and mannose metabolism; Galactose metabolism; Ascorbate and aldarate metabolism; Fatty acid biosynthesis; Fatty acid degradation; Mycolic acid biosynthesis; Secondary bile acid biosynthesis; Ubiquinone and other terpenoid-quinone biosynthesis; Oxidative phosphorylation; Arginine biosynthesis; Purine metabolism; Pyrimidine metabolism; Alanine, aspartate and glutamate metabolism; Glycine, serine and threonine metabolism; Monobactam biosynthesis; Cysteine and methionine metabolism; Valine, leucine and isoleucine degradation; Valine, leucine and isoleucine biosynthesis; Lysine biosynthesis; Lysine degradation; Arginine and proline metabolism; Carbapenem biosynthesis; Histidine metabolism; Tyrosine metabolism; Phenylalanine metabolism; Chlorocyclohexane and chlorobenzene degradation; Benzoate degradation; Tryptophan metabolism; Phenylalanine, tyrosine and tryptophan biosynthesis; Novobiocin biosynthesis; beta-Alanine metabolism; Taurine and hypotaurine metabolism; Phosphonate and phosphinate metabolism; Selenocompound metabolism; Cyanoamino acid metabolism; D-Amino acid metabolism; Glutathione metabolism; Starch and sucrose metabolism; Amino sugar and nucleotide sugar metabolism; Streptomycin biosynthesis; Lipopolysaccharide biosynthesis; O-Antigen nucleotide sugar biosynthesis; Exopolysaccharide biosynthesis; Peptidoglycan biosynthesis; Teichoic acid biosynthesis; Glycerolipid metabolism; Inositol phosphate metabolism; Glycerophospholipid metabolism; Pyruvate metabolism; Xylene degradation; Chloroalkane and chloroalkene degradation; Naphthalene degradation; Aminobenzoate degradation; Glyoxylate and dicarboxylate metabolism; Nitrotoluene degradation; Propanoate metabolism; Styrene degradation; Butanoate metabolism; C5-Branched dibasic acid metabolism; One carbon pool by folate; Methane metabolism; Carbon fixation by Calvin cycle; Other carbon fixation pathways; Thiamine metabolism; Riboflavin metabolism; Vitamin B6 metabolism; Nicotinate and nicotinamide metabolism; Pantothenate and CoA biosynthesis; Biotin metabolism; Lipoic acid metabolism; Folate biosynthesis; Porphyrin metabolism; Terpenoid backbone biosynthesis; Carotenoid biosynthesis; Pinene, camphor and geraniol degradation; Nitrogen metabolism; Sulfur metabolism; Caprolactam degradation; Biosynthesis of various plant secondary metabolites; Biosynthesis of unsaturated fatty acids; Biosynthesis of siderophore group nonribosomal peptides
